Fatty acid biosynthesis in Bifidobacteriaceae bacterium NR017
Subsystem of 2021361.5 (emmamglass/Gardnerella_Pangenome), a genome-scale metabolic model of Bifidobacteriaceae bacterium NR017. It holds 36 reactions and 6 genes.
The model file names no subsystems; reactions are grouped by the subsystem or pathway that their identifiers have in BiGG, VMH, KEGG or MetaCyc, so a group may be only a fragment of its pathway.
Identifiers like gva:HMPREF0424_0812 are KEGG genes, often of other species, which seem to stand in for this genome's matching genes.

1. Acyl-Coenzyme A Ligase, EC 6.2.1.3
   CoA + Palmitate + ATP → Palmitoyl-CoA + PPi + AMP + H+  (cytosol)
   Genes: gva:HMPREF0424_0812 or gva:HMPREF0424_0860 or gva:HMPREF0424_0949

2. 3-Oxo-Dodecanoyl-[Acyl-Carrier Protein] Reductase, EC 1.1.1.100, 2.3.1.85, 2.3.1.86
   D-3-Hydroxydodecanoyl-[acp] + NADP ⇌ 3-oxododecanoyl-acp + NADPH  (cytosol)
   Genes: gva:HMPREF0424_1197

3. 3-oxo-dodecanoyl-[acyl-carrier protein] synthase, EC 2.3.1.179, 2.3.1.180, 2.3.1.41
   Decanoyl-ACP + Malonyl-acyl-carrierprotein- ⇌ CO2 + 3-oxododecanoyl-acp + ACP  (cytosol)
   Genes: gva:HMPREF0424_1197

4. 3-oxoacyl-[acyl-carrier-protein] synthase, EC 2.3.1.179, 2.3.1.180, 2.3.1.41
   Myristoyl-ACP + Malonyl-acyl-carrierprotein- ⇌ 3-oxohexadecanoyl-acp + ACP + CO2  (cytosol)
   Genes: gva:HMPREF0424_1197

5. (3R)-3-Hydroxypalmitoyl-[acyl-carrier-protein]:NADP+ oxidoreductase, EC 1.1.1.100, 2.3.1.85, 2.3.1.86
   R-3-hydroxypalmitoyl-acyl-carrierprotein- + NADP + 2 H+ ⇌ NADPH + 3-oxohexadecanoyl-acp  (cytosol)
   Genes: gva:HMPREF0424_1197

6. Acetoacetyl-[Acyl-Carrier Protein] Synthase, EC 2.3.1.179, 2.3.1.180, 2.3.1.41
   Acetyl-ACP + Malonyl-acyl-carrierprotein- ⇌ Acetoacetyl-ACP + CO2 + ACP  (cytosol)
   Genes: gva:HMPREF0424_1197

7. (3R)-3-Hydroxybutanoyl-[acyl-carrier protein]:NADP+ oxidoreductase, EC 1.1.1.100, 2.3.1.85, 2.3.1.86
   (R)-3-Hydroxybutanoyl-[acyl-carrier protein] + NADP ⇌ NADPH + Acetoacetyl-ACP  (cytosol)
   Genes: gva:HMPREF0424_1197

8. 3-Oxoacyl-[Acyl-Carrier-Protein] Synthase Homolog, EC 2.3.1.-, 2.3.1.179, 2.3.1.41
   hexadecanoyl-acp + H+ + Malonyl-acyl-carrierprotein- ⇌ 3-Oxostearoyl-[acp] + CO2 + ACP  (cytosol)
   Genes: gva:HMPREF0424_1197

9. Beta-Ketoacyl-Acp Synthetase, EC 2.3.1.179, 2.3.1.180, 2.3.1.41
   Dodecanoyl-ACP + Malonyl-acyl-carrierprotein- ⇌ CO2 + 3-oxotetradecanoyl-acp + ACP  (cytosol)
   Genes: gva:HMPREF0424_1197

10. 3-Oxo-Meristoyl-[Acyl-Carrier Protein] Reductase, EC 1.1.1.100, 2.3.1.85, 2.3.1.86
   HMA + NADP ⇌ 3-oxotetradecanoyl-acp + NADPH  (cytosol)
   Genes: gva:HMPREF0424_1197

11. FabD, EC 2.3.1.39, 2.3.1.85, 2.3.1.86
   Malonyl-CoA + H+ + ACP ⇌ CoA + Malonyl-acyl-carrierprotein-  (cytosol)
   Genes: gva:HMPREF0424_1197

12. 3-oxo-decanoyl-[acyl-carrier protein] synthase, EC 2.3.1.179, 2.3.1.180, 2.3.1.41
   Octanoyl-ACP + Malonyl-acyl-carrierprotein- ⇌ 3-oxodecanoyl-acp + CO2 + ACP  (cytosol)
   Genes: gva:HMPREF0424_1197

13. (3R)-3-Hydroxydecanoyl-[acyl-carrier-protein]:NADP+ oxidoreductase, EC 1.1.1.100, 2.3.1.85, 2.3.1.86
   (R)-3-Hydroxydecanoyl-[acyl-carrier protein] + NADP ⇌ NADPH + H+ + 3-oxodecanoyl-acp  (cytosol)
   Genes: gva:HMPREF0424_1197

14. 3-oxoacyl-[acyl-carrier-protein] synthase III, beta-ketoacyl-ACP synthase III / 3-ketoacyl-acyl carrier protein synthase III (KAS III), EC 2.3.1.179, 2.3.1.180, 2.3.1.38
   Acetyl-CoA + ACP ⇌ CoA + Acetyl-ACP  (cytosol)
   Genes: gva:HMPREF0424_1197

15. 3-oxo-hexanoyl-[acyl-carrier protein] synthase, EC 2.3.1.179, 2.3.1.180, 2.3.1.41
   Butyryl-ACP + Malonyl-acyl-carrierprotein- ⇌ 3-Oxohexanoyl-[acp] + CO2 + ACP  (cytosol)
   Genes: gva:HMPREF0424_1197

16. 3-Hydroxyhexanoyl-[Acyl-Carrier Protein] Reductase, EC 1.1.1.100, 2.3.1.85, 2.3.1.86
   NADP + D-3-Hydroxyhexanoyl-[acp] ⇌ NADPH + 3-Oxohexanoyl-[acp]  (cytosol)
   Genes: gva:HMPREF0424_1197

17. 3-oxo-octanoyl-[acyl-carrier protein] synthase, EC 2.3.1.179, 2.3.1.180, 2.3.1.41
   H+ + Hexanoyl-ACP + Malonyl-acyl-carrierprotein- ⇌ CO2 + 3-oxooctanoyl-acp + ACP  (cytosol)
   Genes: gva:HMPREF0424_1197

18. (3R)-3-Hydroxyoctanoyl-[acyl-carrier-protein]:NADP+ oxidoreductase, EC 1.1.1.100, 2.3.1.85, 2.3.1.86
   (R)-3-Hydroxyoctanoyl-[acyl-carrier protein] + NADP ⇌ 3-oxooctanoyl-acp + NADPH + H+  (cytosol)
   Genes: gva:HMPREF0424_1197

19. 3-oxoacyl-[acyl-carrier-protein] reductase, EC 1.1.1.100
   NADPH + H+ + 3-Oxostearoyl-[acp] ⇌ NADP + 3-Hydroxystearoyl-[acp]  (cytosol)
   Genes: gva:HMPREF0424_1197

20. 3-Hydroxyacyl-Thioester Dehydratase, EC 4.2.1.-
   3-Hydroxystearoyl-[acp] ⇌ (2E)-Octadecenoyl-[acp] + H2O  (cytosol)
   Genes: gva:HMPREF0424_1197

21. Trans-Octadec-2-Enoyl-[Acyl-Carrier-Protein] Reductase, EC 1.3.1.-, 1.3.1.9
   Stearoyl-[acyl-carrier protein] + NAD ⇌ NADH + H+ + (2E)-Octadecenoyl-[acp]  (cytosol)
   Genes: gva:HMPREF0424_1197 or sgy:Sgly_3035

22. Trans Dodec-2-Enoyl-[Acp] Reductase, EC 1.3.1.9, 2.3.1.86
   Dodecanoyl-ACP + NAD ⇌ (2E)-Dodecenoyl-[acp] + NADH + 2 H+  (cytosol)
   Genes: gva:HMPREF0424_1197 or sgy:Sgly_3035

23. Fatty-Acid Synthase, EC 2.3.1.85, 2.3.1.86, 4.2.1.58
   D-3-Hydroxydodecanoyl-[acp] ⇌ H2O + (2E)-Dodecenoyl-[acp]  (cytosol)
   Genes: gva:HMPREF0424_1197

24. 2enoyl-acp reductase (c10:0), EC 1.3.1.9, 2.3.1.86
   Decanoyl-ACP + NAD ⇌ (2E)-Decenoyl-[acp] + NADH + 2 H+  (cytosol)
   Genes: gva:HMPREF0424_1197 or sgy:Sgly_3035

25. Fatty-Acid Synthase, EC 2.3.1.85, 2.3.1.86, 4.2.1.58
   (R)-3-Hydroxydecanoyl-[acyl-carrier protein] ⇌ H2O + H+ + (2E)-Decenoyl-[acp]  (cytosol)
   Genes: gva:HMPREF0424_1197

26. Fatty-Acid Synthase, EC 2.3.1.85, 2.3.1.86, 4.2.1.58
   (R)-3-Hydroxyoctanoyl-[acyl-carrier protein] ⇌ (2E)-Octenoyl-[acp] + H2O  (cytosol)
   Genes: gva:HMPREF0424_1197

27. Trans Oct-2-Enoyl-[Acp] Reductase, EC 1.3.1.9, 2.3.1.86
   Octanoyl-ACP + NAD ⇌ NADH + H+ + (2E)-Octenoyl-[acp]  (cytosol)
   Genes: gva:HMPREF0424_1197 or sgy:Sgly_3035

28. Fatty-Acid Synthase, EC 2.3.1.85, 2.3.1.86, 4.2.1.59
   HMA ⇌ (2E)-Tetradecenoyl-[acp] + H2O  (cytosol)
   Genes: gva:HMPREF0424_1197

29. C-acyltransferase(decarboxylating, oxoacyl- and enoyl-reducing), EC 1.3.1.9, 2.3.1.86
   NAD + Myristoyl-ACP ⇌ NADH + 2 H+ + (2E)-Tetradecenoyl-[acp]  (cytosol)
   Genes: gva:HMPREF0424_1197 or sgy:Sgly_3035

30. 2enoyl-acp reductase (c16:0), EC 1.3.1.9, 2.3.1.86
   NAD + hexadecanoyl-acp ⇌ (2E)-Hexadecenoyl-[acp] + NADH + H+  (cytosol)
   Genes: gva:HMPREF0424_1197 or sgy:Sgly_3035

31. Fatty-Acid Synthase, EC 2.3.1.85, 2.3.1.86, 4.2.1.61
   2 H+ + R-3-hydroxypalmitoyl-acyl-carrierprotein- ⇌ H2O + (2E)-Hexadecenoyl-[acp]  (cytosol)
   Genes: gva:HMPREF0424_1197

32. Trans Hex-2-Enoyl-[Acp]-Reductase, EC 1.3.1.9, 2.3.1.86
   Hexanoyl-ACP + NAD ⇌ (2E)-Hexenoyl-[acp] + NADH + H+  (cytosol)
   Genes: gva:HMPREF0424_1197 or sgy:Sgly_3035

33. Fatty-Acid Synthase, EC 2.3.1.85, 2.3.1.86, 4.2.1.58
   D-3-Hydroxyhexanoyl-[acp] ⇌ H2O + (2E)-Hexenoyl-[acp]  (cytosol)
   Genes: gva:HMPREF0424_1197

34. 2enoyl-acp reductase (c4:0), EC 1.3.1.9, 2.3.1.86
   Butyryl-ACP + NAD ⇌ But-2-enoyl-[acyl-carrier protein] + NADH + 2 H+  (cytosol)
   Genes: gva:HMPREF0424_1197 or sgy:Sgly_3035

35. Crotonoyl-[Acyl-Carrier-Protein] Hydratase, EC 4.2.1.58
   (R)-3-Hydroxybutanoyl-[acyl-carrier protein] ⇌ H2O + But-2-enoyl-[acyl-carrier protein]  (cytosol)
   Genes: gva:HMPREF0424_1197

36. ACCOACr, EC 6.4.1.2
   ATP + Acetyl-CoA + H2CO3 → ADP + Phosphate + H+ + Malonyl-CoA  (cytosol)
   Genes: gva:HMPREF0424_1199